Pathway: Metabolic pathways - Brevibacterium spongiae (part 1 of 7)
KEGG pathway bspo01100
Organism: Brevibacterium spongiae (Prokaryotes > Bacteria > Actinomycetota > Brevibacterium)
The steps and any description are KEGG's general ones. This genome's genes are matched to them by orthology.
Class: Pathway map

[beta-Oxidation (module M00087, complete in this genome)]
1. Palmitoyl-CoA <=> trans-Hexadec-2-enoyl-CoA. Palmitoyl-CoA + FAD <=> trans-Hexadec-2-enoyl-CoA + FADH2 (R01279, EC 1.3.3.6, 1.3.8.7, 1.3.8.8). Catalysed by acyl-CoA oxidase: L1F31_09660; acyl-CoA dehydrogenase: L1F31_06665, L1F31_11920; long-chain-acyl-CoA dehydrogenase: L1F31_03390.
2. trans-Hexadec-2-enoyl-CoA <=> (S)-3-Hydroxyhexadecanoyl-CoA. (S)-3-Hydroxyhexadecanoyl-CoA <=> trans-Hexadec-2-enoyl-CoA + H2O (R04738, EC 4.2.1.17). Catalysed by enoyl-CoA hydratase: L1F31_06205; 3-hydroxyacyl-CoA dehydrogenase / enoyl-CoA hydratase / 3-hydroxybutyryl-CoA epimerase: L1F31_05150.
3. (S)-3-Hydroxyhexadecanoyl-CoA <=> 3-Oxopalmitoyl-CoA. (S)-3-Hydroxyhexadecanoyl-CoA + NAD+ <=> 3-Oxopalmitoyl-CoA + NADH + H+ (R04737, EC 1.1.1.35). Catalysed by 3-hydroxyacyl-CoA dehydrogenase / enoyl-CoA hydratase / 3-hydroxybutyryl-CoA epimerase: L1F31_05150.
4. 3-Oxopalmitoyl-CoA <=> Tetradecanoyl-CoA + Acetyl-CoA. Tetradecanoyl-CoA + Acetyl-CoA <=> CoA + 3-Oxopalmitoyl-CoA (R03991, EC 2.3.1.16). Catalysed by acetyl-CoA acyltransferase: L1F31_11050.
5. Tetradecanoyl-CoA <=> trans-Tetradec-2-enoyl-CoA. Tetradecanoyl-CoA + FAD <=> trans-Tetradec-2-enoyl-CoA + FADH2 (R03990, EC 1.3.3.6, 1.3.8.7, 1.3.8.8). Catalysed by acyl-CoA oxidase: L1F31_09660; acyl-CoA dehydrogenase: L1F31_06665, L1F31_11920; long-chain-acyl-CoA dehydrogenase: L1F31_03390.
6. trans-Tetradec-2-enoyl-CoA <=> (S)-3-Hydroxytetradecanoyl-CoA. (S)-3-Hydroxytetradecanoyl-CoA <=> trans-Tetradec-2-enoyl-CoA + H2O (R04740, EC 4.2.1.17). Catalysed by enoyl-CoA hydratase: L1F31_06205; 3-hydroxyacyl-CoA dehydrogenase / enoyl-CoA hydratase / 3-hydroxybutyryl-CoA epimerase: L1F31_05150.
7. (S)-3-Hydroxytetradecanoyl-CoA <=> 3-Oxotetradecanoyl-CoA. (S)-3-Hydroxytetradecanoyl-CoA + NAD+ <=> 3-Oxotetradecanoyl-CoA + NADH (R04739, EC 1.1.1.35). Catalysed by 3-hydroxyacyl-CoA dehydrogenase / enoyl-CoA hydratase / 3-hydroxybutyryl-CoA epimerase: L1F31_05150.
8. 3-Oxotetradecanoyl-CoA <=> Lauroyl-CoA + Acetyl-CoA. Lauroyl-CoA + Acetyl-CoA <=> CoA + 3-Oxotetradecanoyl-CoA (R03858, EC 2.3.1.16). Catalysed by acetyl-CoA acyltransferase: L1F31_11050.
9. Lauroyl-CoA <=> 2-trans-Dodecenoyl-CoA. Lauroyl-CoA + FAD <=> 2-trans-Dodecenoyl-CoA + FADH2 (R03857, EC 1.3.3.6, 1.3.8.7, 1.3.8.8). Catalysed by acyl-CoA oxidase: L1F31_09660; acyl-CoA dehydrogenase: L1F31_06665, L1F31_11920; long-chain-acyl-CoA dehydrogenase: L1F31_03390.
10. 2-trans-Dodecenoyl-CoA <=> (S)-3-Hydroxydodecanoyl-CoA. (S)-3-Hydroxydodecanoyl-CoA <=> 2-trans-Dodecenoyl-CoA + H2O (R04170, EC 4.2.1.17). Catalysed by enoyl-CoA hydratase: L1F31_06205; 3-hydroxyacyl-CoA dehydrogenase / enoyl-CoA hydratase / 3-hydroxybutyryl-CoA epimerase: L1F31_05150.
11. (S)-3-Hydroxydodecanoyl-CoA <=> 3-Oxododecanoyl-CoA. (S)-3-Hydroxydodecanoyl-CoA + NAD+ <=> 3-Oxododecanoyl-CoA + NADH + H+ (R04741, EC 1.1.1.35). Catalysed by 3-hydroxyacyl-CoA dehydrogenase / enoyl-CoA hydratase / 3-hydroxybutyryl-CoA epimerase: L1F31_05150.
12. 3-Oxododecanoyl-CoA <=> Decanoyl-CoA + Acetyl-CoA. Decanoyl-CoA + Acetyl-CoA <=> CoA + 3-Oxododecanoyl-CoA (R04742, EC 2.3.1.16). Catalysed by acetyl-CoA acyltransferase: L1F31_11050.
13. Decanoyl-CoA <=> trans-Dec-2-enoyl-CoA. Decanoyl-CoA + FAD <=> trans-Dec-2-enoyl-CoA + FADH2 (R04754, EC 1.3.3.6, 1.3.8.7, 1.3.8.8). Catalysed by acyl-CoA oxidase: L1F31_09660; acyl-CoA dehydrogenase: L1F31_06665, L1F31_11920; long-chain-acyl-CoA dehydrogenase: L1F31_03390.
14. trans-Dec-2-enoyl-CoA <=> (S)-Hydroxydecanoyl-CoA. (S)-Hydroxydecanoyl-CoA <=> trans-Dec-2-enoyl-CoA + H2O (R04744, EC 4.2.1.17). Catalysed by enoyl-CoA hydratase: L1F31_06205; 3-hydroxyacyl-CoA dehydrogenase / enoyl-CoA hydratase / 3-hydroxybutyryl-CoA epimerase: L1F31_05150.
15. (S)-Hydroxydecanoyl-CoA <=> 3-Oxodecanoyl-CoA. Reaction R04743. No gene is listed for this step.
16. 3-Oxodecanoyl-CoA <=> Octanoyl-CoA + Acetyl-CoA. Octanoyl-CoA + Acetyl-CoA <=> CoA + 3-Oxodecanoyl-CoA (R03778, EC 2.3.1.16). Catalysed by acetyl-CoA acyltransferase: L1F31_11050.
17. Octanoyl-CoA <=> trans-Oct-2-enoyl-CoA. Octanoyl-CoA + FAD <=> trans-Oct-2-enoyl-CoA + FADH2 (R03777, EC 1.3.3.6, 1.3.8.7, 1.3.8.8). Catalysed by acyl-CoA oxidase: L1F31_09660; acyl-CoA dehydrogenase: L1F31_06665, L1F31_11920; long-chain-acyl-CoA dehydrogenase: L1F31_03390.
18. trans-Oct-2-enoyl-CoA <=> (S)-3-Hydroxyoctanoyl-CoA. (S)-3-Hydroxyoctanoyl-CoA <=> trans-Oct-2-enoyl-CoA + H2O (R04746, EC 4.2.1.17). Catalysed by enoyl-CoA hydratase: L1F31_06205; 3-hydroxyacyl-CoA dehydrogenase / enoyl-CoA hydratase / 3-hydroxybutyryl-CoA epimerase: L1F31_05150.
19. (S)-3-Hydroxyoctanoyl-CoA <=> 3-Oxooctanoyl-CoA. (S)-3-Hydroxyoctanoyl-CoA + NAD+ <=> 3-Oxooctanoyl-CoA + NADH + H+ (R04745, EC 1.1.1.35). Catalysed by 3-hydroxyacyl-CoA dehydrogenase / enoyl-CoA hydratase / 3-hydroxybutyryl-CoA epimerase: L1F31_05150.
20. 3-Oxooctanoyl-CoA <=> Hexanoyl-CoA + Acetyl-CoA. Hexanoyl-CoA + Acetyl-CoA <=> CoA + 3-Oxooctanoyl-CoA (R04747, EC 2.3.1.16). Catalysed by acetyl-CoA acyltransferase: L1F31_11050.
21. Hexanoyl-CoA <=> trans-Hex-2-enoyl-CoA. Hexanoyl-CoA + FAD <=> trans-Hex-2-enoyl-CoA + FADH2 (R04751, EC 1.3.3.6, 1.3.8.7, 1.3.8.8). Catalysed by acyl-CoA oxidase: L1F31_09660; acyl-CoA dehydrogenase: L1F31_06665, L1F31_11920; long-chain-acyl-CoA dehydrogenase: L1F31_03390.
22. trans-Hex-2-enoyl-CoA <=> (S)-Hydroxyhexanoyl-CoA. (S)-Hydroxyhexanoyl-CoA <=> trans-Hex-2-enoyl-CoA + H2O (R04749, EC 4.2.1.17). Catalysed by enoyl-CoA hydratase: L1F31_06205; 3-hydroxyacyl-CoA dehydrogenase / enoyl-CoA hydratase / 3-hydroxybutyryl-CoA epimerase: L1F31_05150.
23. (S)-Hydroxyhexanoyl-CoA <=> 3-Oxohexanoyl-CoA. (S)-Hydroxyhexanoyl-CoA + NAD+ <=> 3-Oxohexanoyl-CoA + NADH + H+ (R04748, EC 1.1.1.35). Catalysed by 3-hydroxyacyl-CoA dehydrogenase / enoyl-CoA hydratase / 3-hydroxybutyryl-CoA epimerase: L1F31_05150.
24. 3-Oxohexanoyl-CoA <=> Butanoyl-CoA + Acetyl-CoA. Acetyl-CoA + Butanoyl-CoA <=> CoA + 3-Oxohexanoyl-CoA (R01177, EC 2.3.1.16, 2.3.1.9). Catalysed by acetyl-CoA C-acetyltransferase: L1F31_01035, L1F31_01950, L1F31_05145, L1F31_08400, L1F31_09650, L1F31_11050.
25. Butanoyl-CoA <=> Crotonoyl-CoA. Butanoyl-CoA + FAD <=> FADH2 + Crotonoyl-CoA (R01175, EC 1.3.3.6, 1.3.8.7). Catalysed by acyl-CoA oxidase: L1F31_09660; acyl-CoA dehydrogenase: L1F31_06665, L1F31_11920.
26. Crotonoyl-CoA <=> (S)-3-Hydroxybutanoyl-CoA. (S)-3-Hydroxybutanoyl-CoA <=> Crotonoyl-CoA + H2O (R03026, EC 4.2.1.150, 4.2.1.17). Catalysed by enoyl-CoA hydratase: L1F31_06205; short-chain-enoyl-CoA hydratase: L1F31_00880; 3-hydroxyacyl-CoA dehydrogenase / enoyl-CoA hydratase / 3-hydroxybutyryl-CoA epimerase: L1F31_05150.
27. (S)-3-Hydroxybutanoyl-CoA <=> Acetoacetyl-CoA. (S)-3-Hydroxybutanoyl-CoA + NAD+ <=> Acetoacetyl-CoA + NADH + H+ (R01975, EC 1.1.1.35). Catalysed by 3-hydroxyacyl-CoA dehydrogenase / enoyl-CoA hydratase / 3-hydroxybutyryl-CoA epimerase: L1F31_05150.
28. Acetoacetyl-CoA <=> Acetyl-CoA. 2 Acetyl-CoA <=> CoA + Acetoacetyl-CoA (R00238, EC 2.3.1.16, 2.3.1.9). Catalysed by acetyl-CoA C-acetyltransferase: L1F31_01035, L1F31_01950, L1F31_05145, L1F31_08400, L1F31_09650, L1F31_11050.

[Citrate cycle (TCA cycle, Krebs cycle) (module M00009, complete in this genome)]
1. Acetyl-CoA + Oxaloacetate <=> Citrate. Citrate + CoA <=> Acetyl-CoA + H2O + Oxaloacetate (R00351, EC 2.3.3.1, 2.3.3.5). Catalysed by citrate synthase: L1F31_05460, L1F31_08010.
2. Citrate <=> Isocitrate. Citrate <=> cis-Aconitate + H2O (R01325, EC 4.2.1.3). Catalysed by aconitate hydratase: L1F31_03930, acnA (L1F31_10690). Then: Isocitrate <=> cis-Aconitate + H2O (R01900, EC 4.2.1.3). Catalysed by aconitate hydratase: L1F31_03930, acnA. Alternatively: Citrate <=> Isocitrate (R01324, EC 4.2.1.3). Catalysed by aconitate hydratase: L1F31_03930, acnA.
3. Isocitrate <=> 2-Oxoglutarate. Isocitrate + NADP+ <=> Oxalosuccinate + NADPH + H+ (R01899, EC 1.1.1.42). Catalysed by isocitrate dehydrogenase: L1F31_07930. Then: Oxalosuccinate <=> 2-Oxoglutarate + CO2 (R00268, EC 1.1.1.42). Catalysed by isocitrate dehydrogenase: L1F31_07930. Alternatively: Isocitrate + NADP+ <=> 2-Oxoglutarate + CO2 + NADPH + H+ (R00267, EC 1.1.1.42). Catalysed by isocitrate dehydrogenase: L1F31_07930.
4. 2-Oxoglutarate + Enzyme N6-(lipoyl)lysine => [Dihydrolipoyllysine-residue succinyltransferase] S-succinyldihydrolipoyllysine. 2-Oxoglutarate + Thiamin diphosphate <=> 3-Carboxy-1-hydroxypropyl-ThPP + CO2 (R00621, EC 1.2.4.2). Catalysed by multifunctional 2-oxoglutarate metabolism enzyme: L1F31_08235. Then: 3-Carboxy-1-hydroxypropyl-ThPP + Enzyme N6-(lipoyl)lysine <=> [Dihydrolipoyllysine-residue succinyltransferase] S-succinyldihydrolipoyllysine + Thiamin diphosphate (R03316, EC 1.2.4.2). Catalysed by multifunctional 2-oxoglutarate metabolism enzyme: L1F31_08235. Alternatively: 2-Oxoglutarate + Enzyme N6-(lipoyl)lysine <=> [Dihydrolipoyllysine-residue succinyltransferase] S-succinyldihydrolipoyllysine + CO2 (R01700, EC 1.2.4.2). Catalysed by multifunctional 2-oxoglutarate metabolism enzyme: L1F31_08235.
5. [Dihydrolipoyllysine-residue succinyltransferase] S-succinyldihydrolipoyllysine => Succinyl-CoA + Enzyme N6-(dihydrolipoyl)lysine. Succinyl-CoA + Enzyme N6-(dihydrolipoyl)lysine <=> CoA + [Dihydrolipoyllysine-residue succinyltransferase] S-succinyldihydrolipoyllysine (R02570, EC 2.3.1.61). Catalysed by multifunctional 2-oxoglutarate metabolism enzyme: L1F31_08235.
6. Enzyme N6-(dihydrolipoyl)lysine <=> Enzyme N6-(lipoyl)lysine. Enzyme N6-(dihydrolipoyl)lysine + NAD+ <=> Enzyme N6-(lipoyl)lysine + NADH + H+ (R07618, EC 1.8.1.4). Catalysed by dihydrolipoyl dehydrogenase: lpdA (L1F31_09160).
7. Succinyl-CoA <=> Succinate. ATP + Succinate + CoA <=> ADP + Orthophosphate + Succinyl-CoA (R00405, EC 6.2.1.5). Catalysed by succinyl-CoA synthetase alpha subunit: sucD (L1F31_13050); succinyl-CoA synthetase beta subunit: sucC (L1F31_13055). Alternatively: Succinyl-CoA + Acetate <=> Acetyl-CoA + Succinate (R10343, EC 2.8.3.18). Catalysed by succinyl-CoA:acetate CoA-transferase: L1F31_06870.
8. Succinate <=> Fumarate. Quinone + Succinate <=> Hydroquinone + Fumarate (R02164, EC 1.3.5.1). Catalysed by succinate dehydrogenase flavoprotein subunit: L1F31_02680, sdhA (L1F31_13115); succinate dehydrogenase iron-sulfur subunit: L1F31_13120; succinate dehydrogenase cytochrome b subunit: sdhC (L1F31_13105); succinate dehydrogenase membrane anchor subunit: L1F31_13110.
9. Fumarate <=> (S)-Malate. (S)-Malate <=> Fumarate + H2O (R01082, EC 4.2.1.2). Catalysed by fumarate hydratase, class I: L1F31_01530; fumarate hydratase, class II: L1F31_07405.
10. (S)-Malate <=> Oxaloacetate. (S)-Malate + Quinone <=> Oxaloacetate + Hydroquinone (R00361, EC 1.1.5.4). Catalysed by malate dehydrogenase (quinone): L1F31_04590, L1F31_06620.

[Valine/isoleucine biosynthesis, pyruvate => valine / 2-oxobutanoate => isoleucine (module M00019, complete in this genome)]
1. Pyruvate <=> (S)-2-Acetolactate. (S)-2-Acetolactate + CO2 <=> 2 Pyruvate (R00226, EC 2.2.1.6). Catalysed by acetolactate synthase I/II/III large subunit: L1F31_04155, L1F31_11625, L1F31_11925, L1F31_12515, L1F31_13205, L1F31_18215; acetolactate synthase I/III small subunit: ilvN (L1F31_12510).
2. (S)-2-Acetolactate <=> 3-Hydroxy-3-methyl-2-oxobutanoic acid (R05071, EC 1.1.1.86). Catalysed by ketol-acid reductoisomerase: ilvC (L1F31_12505).
3. 3-Hydroxy-3-methyl-2-oxobutanoic acid => (R)-2,3-Dihydroxy-3-methylbutanoate. (R)-2,3-Dihydroxy-3-methylbutanoate + NADP+ <=> 3-Hydroxy-3-methyl-2-oxobutanoic acid + NADPH + H+ (R04440, EC 1.1.1.86). Catalysed by ketol-acid reductoisomerase: ilvC.
* Alternative to steps 2-3: (S)-2-Acetolactate => (R)-2,3-Dihydroxy-3-methylbutanoate. (R)-2,3-Dihydroxy-3-methylbutanoate + NADP+ <=> (S)-2-Acetolactate + NADPH + H+ (R04439, EC 1.1.1.86). Catalysed by ketol-acid reductoisomerase: ilvC.
4. (R)-2,3-Dihydroxy-3-methylbutanoate <=> 3-Methyl-2-oxobutanoic acid. (R)-2,3-Dihydroxy-3-methylbutanoate <=> 3-Methyl-2-oxobutanoic acid + H2O (R04441, EC 4.2.1.9). Catalysed by dihydroxy-acid dehydratase: ilvD (L1F31_12575).
5. 3-Methyl-2-oxobutanoic acid <=> L-Valine. L-Valine + 2-Oxoglutarate <=> 3-Methyl-2-oxobutanoic acid + L-Glutamate (R01214, EC 2.6.1.42). Catalysed by branched-chain amino acid aminotransferase: L1F31_12475.
6. New starting compound: 2-Oxobutanoate <=> (S)-2-Aceto-2-hydroxybutanoate. Pyruvate + 2-Oxobutanoate <=> (S)-2-Aceto-2-hydroxybutanoate + CO2 (R08648, EC 2.2.1.6). Catalysed by acetolactate synthase I/II/III large subunit: L1F31_04155, L1F31_11625, L1F31_11925, L1F31_12515, L1F31_13205, L1F31_18215; acetolactate synthase I/III small subunit: ilvN.
7. (S)-2-Aceto-2-hydroxybutanoate <=> (R)-3-Hydroxy-3-methyl-2-oxopentanoate (R05069, EC 1.1.1.86). Catalysed by ketol-acid reductoisomerase: ilvC.
8. (R)-3-Hydroxy-3-methyl-2-oxopentanoate => (R)-2,3-Dihydroxy-3-methylpentanoate. (R)-2,3-Dihydroxy-3-methylpentanoate + NADP+ <=> (R)-3-Hydroxy-3-methyl-2-oxopentanoate + NADPH + H+ (R05068, EC 1.1.1.86). Catalysed by ketol-acid reductoisomerase: ilvC.
9. (R)-2,3-Dihydroxy-3-methylpentanoate <=> (S)-3-Methyl-2-oxopentanoic acid. (R)-2,3-Dihydroxy-3-methylpentanoate <=> (S)-3-Methyl-2-oxopentanoic acid + H2O (R05070, EC 4.2.1.9). Catalysed by dihydroxy-acid dehydratase: ilvD.
10. (S)-3-Methyl-2-oxopentanoic acid <=> L-Isoleucine. L-Isoleucine + 2-Oxoglutarate <=> (S)-3-Methyl-2-oxopentanoic acid + L-Glutamate (R02199, EC 2.6.1.42). Catalysed by branched-chain amino acid aminotransferase: L1F31_12475.

[Histidine biosynthesis, PRPP => histidine (module M00026, complete in this genome)]
1. 5-Phospho-alpha-D-ribose 1-diphosphate <=> 1-(5-Phospho-D-ribosyl)-ATP. 1-(5-Phospho-D-ribosyl)-ATP + Diphosphate <=> ATP + 5-Phospho-alpha-D-ribose 1-diphosphate (R01071, EC 2.4.2.17). Catalysed by ATP phosphoribosyltransferase: hisG (L1F31_10070).
2. 1-(5-Phospho-D-ribosyl)-ATP <=> Phosphoribosyl-AMP. 1-(5-Phospho-D-ribosyl)-ATP + H2O <=> Phosphoribosyl-AMP + Diphosphate (R04035, EC 3.6.1.31). Catalysed by phosphoribosyl-ATP pyrophosphohydrolase: L1F31_10075.
3. Phosphoribosyl-AMP <=> 5-(5-Phospho-D-ribosylaminoformimino)-1-(5-phosphoribosyl)-imidazole-4-carboxamide. Phosphoribosyl-AMP + H2O <=> 5-(5-Phospho-D-ribosylaminoformimino)-1-(5-phosphoribosyl)-imidazole-4-carboxamide (R04037, EC 3.5.4.19). Catalysed by phosphoribosyl-AMP cyclohydrolase: hisI (L1F31_10045).
4. 5-(5-Phospho-D-ribosylaminoformimino)-1-(5-phosphoribosyl)-imidazole-4-carboxamide <=> N-(5'-Phospho-D-1'-ribulosylformimino)-5-amino-1-(5''-phospho-D-ribosyl)-4-imidazolecarboxamide (R04640, EC 5.3.1.16). Catalysed by phosphoribosyl isomerase A: priA (L1F31_11715).
5. N-(5'-Phospho-D-1'-ribulosylformimino)-5-amino-1-(5''-phospho-D-ribosyl)-4-imidazolecarboxamide <=> D-erythro-1-(Imidazol-4-yl)glycerol 3-phosphate. N-(5'-Phospho-D-1'-ribulosylformimino)-5-amino-1-(5''-phospho-D-ribosyl)-4-imidazolecarboxamide + L-Glutamine <=> D-erythro-1-(Imidazol-4-yl)glycerol 3-phosphate + 1-(5'-Phosphoribosyl)-5-amino-4-imidazolecarboxamide + L-Glutamate (R04558, EC 4.3.2.10). Catalysed by imidazole glycerol-phosphate synthase subunit HisF: hisF (L1F31_10050); imidazole glycerol-phosphate synthase subunit HisH: hisH (L1F31_11720).
6. D-erythro-1-(Imidazol-4-yl)glycerol 3-phosphate <=> 3-(Imidazol-4-yl)-2-oxopropyl phosphate. D-erythro-1-(Imidazol-4-yl)glycerol 3-phosphate <=> 3-(Imidazol-4-yl)-2-oxopropyl phosphate + H2O (R03457, EC 4.2.1.19). Catalysed by imidazoleglycerol-phosphate dehydratase: hisB (L1F31_11730).
7. 3-(Imidazol-4-yl)-2-oxopropyl phosphate <=> L-Histidinol phosphate. L-Histidinol phosphate + 2-Oxoglutarate <=> 3-(Imidazol-4-yl)-2-oxopropyl phosphate + L-Glutamate (R03243, EC 2.6.1.9). Catalysed by histidinol-phosphate aminotransferase: L1F31_04595, L1F31_11735, L1F31_13190.
8. L-Histidinol phosphate <=> L-Histidinol. L-Histidinol phosphate + H2O <=> L-Histidinol + Orthophosphate (R03013, EC 3.1.3.15). Catalysed by histidinol-phosphatase: hisN (L1F31_08200).
9. L-Histidinol <=> L-Histidinal. L-Histidinol + NAD+ <=> L-Histidinal + NADH + H+ (R03012, EC 1.1.1.23). Catalysed by histidinol dehydrogenase: hisD (L1F31_10820).
10. L-Histidinal <=> L-Histidine. L-Histidinal + H2O + NAD+ <=> L-Histidine + NADH + H+ (R01163, EC 1.1.1.23). Catalysed by histidinol dehydrogenase: hisD.

[Glycolysis (Embden-Meyerhof pathway), glucose => pyruvate (module M00001, complete in this genome)]
1. alpha-D-Glucose <=> alpha-D-Glucose 6-phosphate. ATP + alpha-D-Glucose <=> ADP + alpha-D-Glucose 6-phosphate (R01786, EC 2.7.1.2). Catalysed by glucokinase: L1F31_03365.
2. alpha-D-Glucose 6-phosphate <=> D-Fructose 6-phosphate (R13199, EC 5.3.1.9). Catalysed by glucose-6-phosphate isomerase: L1F31_09875.
3. D-Fructose 6-phosphate <=> D-Fructose 1,6-bisphosphate. ATP + D-Fructose 6-phosphate <=> ADP + D-Fructose 1,6-bisphosphate (R00756, EC 2.7.1.11). Catalysed by ATP-dependent phosphofructokinase / diphosphate-dependent phosphofructokinase: L1F31_05905.
4. D-Fructose 1,6-bisphosphate <=> Glycerone phosphate + D-Glyceraldehyde 3-phosphate (R01068, EC 4.1.2.13). Catalysed by fructose-bisphosphate aldolase, class II: fbaA (L1F31_16885).
5. Glycerone phosphate <=> D-Glyceraldehyde 3-phosphate. D-Glyceraldehyde 3-phosphate <=> Glycerone phosphate (R01015, EC 5.3.1.1). Catalysed by triosephosphate isomerase (TIM): tpiA (L1F31_09885).
6. D-Glyceraldehyde 3-phosphate <=> 3-Phospho-D-glyceroyl phosphate. D-Glyceraldehyde 3-phosphate + Orthophosphate + NAD+ <=> 3-Phospho-D-glyceroyl phosphate + NADH + H+ (R01061, EC 1.2.1.12). Catalysed by glyceraldehyde 3-phosphate dehydrogenase (phosphorylating): gap (L1F31_09895), L1F31_10485, gap (L1F31_15950).
7. 3-Phospho-D-glyceroyl phosphate <=> 3-Phospho-D-glycerate. ATP + 3-Phospho-D-glycerate <=> ADP + 3-Phospho-D-glyceroyl phosphate (R01512, EC 2.7.2.3). Catalysed by phosphoglycerate kinase: L1F31_09890.
8. 3-Phospho-D-glycerate <=> 2-Phospho-D-glycerate. 2-Phospho-D-glycerate <=> 3-Phospho-D-glycerate (R01518, EC 5.4.2.11). Catalysed by 2,3-bisphosphoglycerate-dependent phosphoglycerate mutase: L1F31_15515.
9. 2-Phospho-D-glycerate <=> Phosphoenolpyruvate. 2-Phospho-D-glycerate <=> Phosphoenolpyruvate + H2O (R00658, EC 4.2.1.11). Catalysed by enolase 1/2/3: eno (L1F31_06430).
10. Phosphoenolpyruvate <=> Pyruvate. ATP + Pyruvate <=> ADP + Phosphoenolpyruvate (R00200, EC 2.7.1.40). Catalysed by pyruvate kinase: pyk (L1F31_09995).

[Lysine biosynthesis, succinyl-DAP pathway, aspartate => lysine (module M00016, complete in this genome)]
1. L-Aspartate <=> 4-Phospho-L-aspartate. ATP + L-Aspartate <=> ADP + 4-Phospho-L-aspartate (R00480, EC 2.7.2.4). Catalysed by aspartate kinase: L1F31_04955.
2. 4-Phospho-L-aspartate <=> L-Aspartate 4-semialdehyde. L-Aspartate 4-semialdehyde + Orthophosphate + NADP+ <=> 4-Phospho-L-aspartate + NADPH + H+ (R02291, EC 1.2.1.11). Catalysed by aspartate-semialdehyde dehydrogenase: L1F31_04960.
3. L-Aspartate 4-semialdehyde <=> (2S,4S)-4-Hydroxy-2,3,4,5-tetrahydrodipicolinate. L-Aspartate 4-semialdehyde + Pyruvate <=> (2S,4S)-4-Hydroxy-2,3,4,5-tetrahydrodipicolinate + H2O (R10147, EC 4.3.3.7). Catalysed by 4-hydroxy-tetrahydrodipicolinate synthase: L1F31_03370, dapA (L1F31_11870), L1F31_12775.
4. (2S,4S)-4-Hydroxy-2,3,4,5-tetrahydrodipicolinate <=> 2,3,4,5-Tetrahydrodipicolinate. 2,3,4,5-Tetrahydrodipicolinate + NAD+ + H2O <=> (2S,4S)-4-Hydroxy-2,3,4,5-tetrahydrodipicolinate + NADH + H+ (R04198, EC 1.17.1.8). Catalysed by 4-hydroxy-tetrahydrodipicolinate reductase: dapB (L1F31_11910). Alternatively: 2,3,4,5-Tetrahydrodipicolinate + NADP+ + H2O <=> (2S,4S)-4-Hydroxy-2,3,4,5-tetrahydrodipicolinate + NADPH + H+ (R04199, EC 1.17.1.8). Catalysed by 4-hydroxy-tetrahydrodipicolinate reductase: dapB.
5. 2,3,4,5-Tetrahydrodipicolinate <=> N-Succinyl-2-L-amino-6-oxoheptanedioate. Succinyl-CoA + 2,3,4,5-Tetrahydrodipicolinate + H2O <=> CoA + N-Succinyl-2-L-amino-6-oxoheptanedioate (R04365, EC 2.3.1.117). Catalysed by 2,3,4,5-tetrahydropyridine-2,6-dicarboxylate N-succinyltransferase: dapD (L1F31_08015).
6. N-Succinyl-2-L-amino-6-oxoheptanedioate <=> N-Succinyl-LL-2,6-diaminoheptanedioate. N-Succinyl-LL-2,6-diaminoheptanedioate + 2-Oxoglutarate <=> N-Succinyl-2-L-amino-6-oxoheptanedioate + L-Glutamate (R04475, EC 2.6.1.17). Catalysed by acetylornithine/N-succinyldiaminopimelate aminotransferase: L1F31_11295; N-succinyldiaminopimelate aminotransferase: L1F31_08195.
7. N-Succinyl-LL-2,6-diaminoheptanedioate <=> LL-2,6-Diaminoheptanedioate. N-Succinyl-LL-2,6-diaminoheptanedioate + H2O <=> Succinate + LL-2,6-Diaminoheptanedioate (R02734, EC 3.5.1.18). Catalysed by succinyl-diaminopimelate desuccinylase: dapE (L1F31_08020).
8. LL-2,6-Diaminoheptanedioate <=> meso-2,6-Diaminoheptanedioate (R02735, EC 5.1.1.7). Catalysed by diaminopimelate epimerase: dapF (L1F31_11765).
9. meso-2,6-Diaminoheptanedioate <=> L-Lysine. meso-2,6-Diaminoheptanedioate <=> L-Lysine + CO2 (R00451, EC 4.1.1.20). Catalysed by diaminopimelate decarboxylase: lysA (L1F31_08285), L1F31_15665, L1F31_17000.

[Gluconeogenesis, oxaloacetate => fructose-6P (module M00003, complete in this genome)]
1. Oxaloacetate <=> Phosphoenolpyruvate. GTP + Oxaloacetate <=> GDP + Phosphoenolpyruvate + CO2 (R00431, EC 4.1.1.32). Catalysed by phosphoenolpyruvate carboxykinase (GTP): L1F31_16135. Alternatively: ITP + Oxaloacetate <=> IDP + Phosphoenolpyruvate + CO2 (R00726, EC 4.1.1.32). Catalysed by phosphoenolpyruvate carboxykinase (GTP): L1F31_16135.
2. Phosphoenolpyruvate <=> 2-Phospho-D-glycerate. Reaction R00658 (eno), as in step 9 of module M00001.
3. 2-Phospho-D-glycerate <=> 3-Phospho-D-glycerate. Reaction R01518 (L1F31_15515), as in step 8 of module M00001.
4. 3-Phospho-D-glycerate <=> 3-Phospho-D-glyceroyl phosphate. Reaction R01512 (L1F31_09890), as in step 7 of module M00001.
5. 3-Phospho-D-glyceroyl phosphate <=> D-Glyceraldehyde 3-phosphate. Reaction R01061 (gap, L1F31_10485), as in step 6 of module M00001.
6. D-Glyceraldehyde 3-phosphate <=> Glycerone phosphate. Reaction R01015 (tpiA), as in step 5 of module M00001.
7. Glycerone phosphate + D-Glyceraldehyde 3-phosphate <=> D-Fructose 1,6-bisphosphate. Reaction R01068 (fbaA), as in step 4 of module M00001.
8. D-Fructose 1,6-bisphosphate <=> D-Fructose 6-phosphate. D-Fructose 1,6-bisphosphate + H2O <=> D-Fructose 6-phosphate + Orthophosphate (R00762, EC 3.1.3.11). Catalysed by fructose-1,6-bisphosphatase II: glpX (L1F31_07415).

[C5 isoprenoid biosynthesis, non-mevalonate pathway (module M00096, complete in this genome)]
1. D-Glyceraldehyde 3-phosphate + Pyruvate <=> 1-Deoxy-D-xylulose 5-phosphate. Pyruvate + D-Glyceraldehyde 3-phosphate <=> 1-Deoxy-D-xylulose 5-phosphate + CO2 (R05636, EC 2.2.1.7). Catalysed by 1-deoxy-D-xylulose-5-phosphate synthase: dxs (L1F31_10685).
2. 1-Deoxy-D-xylulose 5-phosphate <=> 2-C-Methyl-D-erythritol 4-phosphate. 2-C-Methyl-D-erythritol 4-phosphate + NADP+ <=> 1-Deoxy-D-xylulose 5-phosphate + NADPH + H+ (R05688, EC 1.1.1.267). Catalysed by 1-deoxy-D-xylulose-5-phosphate reductoisomerase: dxr (L1F31_12060).
3. 2-C-Methyl-D-erythritol 4-phosphate <=> 4-(Cytidine 5'-diphospho)-2-C-methyl-D-erythritol. 2-C-Methyl-D-erythritol 4-phosphate + CTP <=> 4-(Cytidine 5'-diphospho)-2-C-methyl-D-erythritol + Diphosphate (R05633, EC 2.7.7.60). Catalysed by 2-C-methyl-D-erythritol 4-phosphate cytidylyltransferase: L1F31_15470.
4. 4-(Cytidine 5'-diphospho)-2-C-methyl-D-erythritol <=> 2-Phospho-4-(cytidine 5'-diphospho)-2-C-methyl-D-erythritol. 4-(Cytidine 5'-diphospho)-2-C-methyl-D-erythritol + ATP <=> 2-Phospho-4-(cytidine 5'-diphospho)-2-C-methyl-D-erythritol + ADP (R05634, EC 2.7.1.148). Catalysed by 4-diphosphocytidyl-2-C-methyl-D-erythritol kinase: L1F31_13445.
5. 2-Phospho-4-(cytidine 5'-diphospho)-2-C-methyl-D-erythritol <=> 2-C-Methyl-D-erythritol 2,4-cyclodiphosphate. 2-Phospho-4-(cytidine 5'-diphospho)-2-C-methyl-D-erythritol <=> 2-C-Methyl-D-erythritol 2,4-cyclodiphosphate + CMP (R05637, EC 4.6.1.12). Catalysed by 2-C-methyl-D-erythritol 2,4-cyclodiphosphate synthase: ispF (L1F31_15465).
6. 2-C-Methyl-D-erythritol 2,4-cyclodiphosphate <=> 1-Hydroxy-2-methyl-2-butenyl 4-diphosphate. 2-C-Methyl-D-erythritol 2,4-cyclodiphosphate + 2 Reduced ferredoxin <=> 1-Hydroxy-2-methyl-2-butenyl 4-diphosphate + H2O + 2 Oxidized ferredoxin (R08689, EC 1.17.7.1). Catalysed by (E)-4-hydroxy-3-methylbut-2-enyl-diphosphate synthase: ispG (L1F31_12045). Alternatively: 1-Hydroxy-2-methyl-2-butenyl 4-diphosphate + H2O + Oxidized flavodoxin <=> 2-C-Methyl-D-erythritol 2,4-cyclodiphosphate + Reduced flavodoxin (R10859, EC 1.17.7.3). Catalysed by (E)-4-hydroxy-3-methylbut-2-enyl-diphosphate synthase: ispG.
7. 1-Hydroxy-2-methyl-2-butenyl 4-diphosphate <=> Isopentenyl diphosphate. 1-Hydroxy-2-methyl-2-butenyl 4-diphosphate + 2 Reduced ferredoxin + 2 H+ <=> Isopentenyl diphosphate + 2 Oxidized ferredoxin + H2O (R05884, EC 1.17.7.4). Catalysed by 4-hydroxy-3-methylbut-2-en-1-yl diphosphate reductase: L1F31_07435.
8. Isopentenyl diphosphate <=> Dimethylallyl diphosphate (R01123, EC 5.3.3.2). Catalysed by isopentenyl-diphosphate Delta-isomerase: L1F31_00300.

[Deoxyribonucleotide biosynthesis, ADP/GDP/CDP/UDP => dATP/dGTP/dCTP/dUTP (module M00053, complete in this genome)]
1. ADP <=> dADP. dADP + Thioredoxin disulfide + H2O <=> Thioredoxin + ADP (R02017, EC 1.17.4.1). Catalysed by ribonucleoside-diphosphate reductase alpha chain: nrdE (L1F31_13145); ribonucleoside-diphosphate reductase beta chain: nrdF (L1F31_13140).
2. dADP <=> dATP. ATP + dADP <=> ADP + dATP (R01137, EC 2.7.4.6). Catalysed by nucleoside-diphosphate kinase: ndk (L1F31_08570).
3. New starting compound: GDP <=> dGDP. dGDP + Thioredoxin disulfide + H2O <=> GDP + Thioredoxin (R02019, EC 1.17.4.1). Catalysed by ribonucleoside-diphosphate reductase alpha chain: nrdE; ribonucleoside-diphosphate reductase beta chain: nrdF.
4. dGDP <=> dGTP. ATP + dGDP <=> ADP + dGTP (R01857, EC 2.7.4.6). Catalysed by nucleoside-diphosphate kinase: ndk.
5. New starting compound: CDP <=> dCDP. dCDP + Thioredoxin disulfide + H2O <=> Thioredoxin + CDP (R02024, EC 1.17.4.1). Catalysed by ribonucleoside-diphosphate reductase alpha chain: nrdE; ribonucleoside-diphosphate reductase beta chain: nrdF.
6. dCDP <=> dCTP. ATP + dCDP <=> ADP + dCTP (R02326, EC 2.7.4.6). Catalysed by nucleoside-diphosphate kinase: ndk.
7. New starting compound: UDP <=> dUDP. dUDP + Thioredoxin disulfide + H2O <=> Thioredoxin + UDP (R02018, EC 1.17.4.1). Catalysed by ribonucleoside-diphosphate reductase alpha chain: nrdE; ribonucleoside-diphosphate reductase beta chain: nrdF.
8. dUDP <=> dUTP. ATP + dUDP <=> ADP + dUTP (R02331, EC 2.7.4.6). Catalysed by nucleoside-diphosphate kinase: ndk.

[NAD biosynthesis, aspartate => quinolinate => NAD (module M00115, complete in this genome)]
1. L-Aspartate <=> Iminoaspartate. L-Aspartate + Oxygen <=> Iminoaspartate + Hydrogen peroxide (R00481, EC 1.4.3.16). Catalysed by L-aspartate oxidase: nadB (L1F31_13760). Alternatively: L-Aspartate + NAD+ <=> Iminoaspartate + NADH + H+ (R07410, EC 1.4.1.21). Catalysed by aspartate dehydrogenase: L1F31_14920. Alternatively: L-Aspartate + NADP+ <=> Iminoaspartate + NADPH + H+ (R07407, EC 1.4.1.21). Catalysed by aspartate dehydrogenase: L1F31_14920.
2. Iminoaspartate <=> Quinolinate. Quinolinate + 2 H2O + Orthophosphate <=> Iminoaspartate + Glycerone phosphate (R04292, EC 2.5.1.72). Catalysed by quinolinate synthase: nadA (L1F31_13755).
3. Quinolinate <=> Nicotinate D-ribonucleotide. Nicotinate D-ribonucleotide + Diphosphate + CO2 <=> Quinolinate + 5-Phospho-alpha-D-ribose 1-diphosphate (R03348, EC 2.4.2.19). Catalysed by nicotinate-nucleotide pyrophosphorylase (carboxylating): nadC (L1F31_13765).
4. Nicotinate D-ribonucleotide <=> Deamino-NAD+. ATP + Nicotinate D-ribonucleotide <=> Diphosphate + Deamino-NAD+ (R03005, EC 2.7.7.18). Catalysed by nicotinate-nucleotide adenylyltransferase: nadD (L1F31_08630).
5. Deamino-NAD+ <=> NAD+. ATP + Deamino-NAD+ + Ammonia <=> AMP + Diphosphate + NAD+ (R00189, EC 6.3.1.5). Catalysed by NAD+ synthase: nadE (L1F31_10455).

[C5 isoprenoid biosynthesis, mevalonate pathway (module M00095, complete in this genome)]
1. Acetyl-CoA <=> Acetoacetyl-CoA. Reaction R00238 (L1F31_01035, L1F31_01950, L1F31_05145, L1F31_08400, L1F31_09650, L1F31_11050), as in step 28 of module M00087.
2. Acetoacetyl-CoA + Acetyl-CoA <=> (S)-3-Hydroxy-3-methylglutaryl-CoA. (S)-3-Hydroxy-3-methylglutaryl-CoA + CoA <=> Acetyl-CoA + H2O + Acetoacetyl-CoA (R01978, EC 2.3.3.10). Catalysed by hydroxymethylglutaryl-CoA synthase: L1F31_00290.
3. (S)-3-Hydroxy-3-methylglutaryl-CoA <=> (R)-Mevalonate. (R)-Mevalonate + CoA + 2 NADP+ <=> (S)-3-Hydroxy-3-methylglutaryl-CoA + 2 NADPH + 2 H+ (R02082, EC 1.1.1.34). Catalysed by hydroxymethylglutaryl-CoA reductase (NADPH): L1F31_00295.
4. (R)-Mevalonate <=> (R)-5-Phosphomevalonate. ATP + (R)-Mevalonate <=> ADP + (R)-5-Phosphomevalonate (R02245, EC 2.7.1.36). Catalysed by mevalonate kinase: mvk (L1F31_00315).
5. (R)-5-Phosphomevalonate <=> (R)-5-Diphosphomevalonate. ATP + (R)-5-Phosphomevalonate <=> ADP + (R)-5-Diphosphomevalonate (R03245, EC 2.7.4.2). Catalysed by phosphomevalonate kinase: L1F31_00305.
6. (R)-5-Diphosphomevalonate <=> Isopentenyl diphosphate. ATP + (R)-5-Diphosphomevalonate <=> ADP + Orthophosphate + Isopentenyl diphosphate + CO2 (R01121, EC 4.1.1.33). Catalysed by diphosphomevalonate decarboxylase: mvaD (L1F31_00310).
7. Isopentenyl diphosphate <=> Dimethylallyl diphosphate. Reaction R01123 (L1F31_00300), as in step 8 of module M00096.

[UDP-MurNAc biosynthesis, Fru-6P => UDP-MurNAc (module M00995, complete in this genome)]
1. D-Fructose 6-phosphate <=> D-Glucosamine 6-phosphate. L-Glutamine + D-Fructose 6-phosphate <=> L-Glutamate + D-Glucosamine 6-phosphate (R00768, EC 2.6.1.16). Catalysed by glutamine---fructose-6-phosphate transaminase (isomerizing): glmS (L1F31_13605).
2. D-Glucosamine 6-phosphate <=> alpha-D-Glucosamine 1-phosphate. alpha-D-Glucosamine 1-phosphate <=> D-Glucosamine 6-phosphate (R02060, EC 5.4.2.10). Catalysed by phosphoglucosamine mutase: glmM (L1F31_13620).
3. alpha-D-Glucosamine 1-phosphate <=> N-Acetyl-alpha-D-glucosamine 1-phosphate. Acetyl-CoA + alpha-D-Glucosamine 1-phosphate <=> CoA + N-Acetyl-alpha-D-glucosamine 1-phosphate (R05332, EC 2.3.1.157). Catalysed by bifunctional UDP-N-acetylglucosamine pyrophosphorylase / glucosamine-1-phosphate N-acetyltransferase: glmU (L1F31_06375).
4. N-Acetyl-alpha-D-glucosamine 1-phosphate <=> UDP-N-acetyl-alpha-D-glucosamine. UTP + N-Acetyl-alpha-D-glucosamine 1-phosphate <=> Diphosphate + UDP-N-acetyl-alpha-D-glucosamine (R00416, EC 2.7.7.23). Catalysed by bifunctional UDP-N-acetylglucosamine pyrophosphorylase / glucosamine-1-phosphate N-acetyltransferase: glmU.
5. UDP-N-acetyl-alpha-D-glucosamine <=> UDP-N-acetyl-3-(1-carboxyvinyl)-D-glucosamine. Phosphoenolpyruvate + UDP-N-acetyl-alpha-D-glucosamine <=> UDP-N-acetyl-3-(1-carboxyvinyl)-D-glucosamine + Orthophosphate (R00660, EC 2.5.1.7). Catalysed by UDP-N-acetylglucosamine 1-carboxyvinyltransferase: murA (L1F31_08380), murA (L1F31_12335).
